Pathway: Biosynthesis of amino acids - Streptococcus pyogenes M1 GAS (serotype M1)
KEGG pathway spy01230
Organism: Streptococcus pyogenes M1 GAS (serotype M1) (Prokaryotes > Bacteria > Bacilli > Streptococcus)
The steps and any description are KEGG's general ones. This genome's genes are matched to them by orthology.
Class: Pathway map

[Shikimate pathway, phosphoenolpyruvate + erythrose-4P => chorismate (module M00022, complete in this genome)]
1) Phosphoenolpyruvate + D-Erythrose 4-phosphate => 2-Dehydro-3-deoxy-D-arabino-heptonate 7-phosphate. Phosphoenolpyruvate + D-Erythrose 4-phosphate + H2O <=> 2-Dehydro-3-deoxy-D-arabino-heptonate 7-phosphate + Orthophosphate (R01826, EC 2.5.1.54). Catalysed by 3-deoxy-7-phosphoheptulonate synthase: SPy_1576.
2) 2-Dehydro-3-deoxy-D-arabino-heptonate 7-phosphate => 3-Dehydroquinate. 2-Dehydro-3-deoxy-D-arabino-heptonate 7-phosphate <=> 3-Dehydroquinate + Orthophosphate (R03083, EC 4.2.3.4). Catalysed by 3-dehydroquinate synthase: aroB (SPy_1577).
3) 3-Dehydroquinate => 3-Dehydroshikimate. 3-Dehydroquinate <=> 3-Dehydroshikimate + H2O (R03084, EC 4.2.1.10). Catalysed by 3-dehydroquinate dehydratase I: aroD (SPy_0809).
4) 3-Dehydroshikimate => Shikimate. Shikimate + NADP+ <=> 3-Dehydroshikimate + NADPH + H+ (R02413, EC 1.1.1.25). Catalysed by shikimate dehydrogenase: aroE.2 (SPy_0534).
5) Shikimate => Shikimate 3-phosphate. ATP + Shikimate <=> ADP + Shikimate 3-phosphate (R02412, EC 2.7.1.71). Catalysed by shikimate kinase: aroK (SPy_1351).
6) Shikimate 3-phosphate => 5-O-(1-Carboxyvinyl)-3-phosphoshikimate. Phosphoenolpyruvate + Shikimate 3-phosphate <=> Orthophosphate + 5-O-(1-Carboxyvinyl)-3-phosphoshikimate (R03460, EC 2.5.1.19). Catalysed by 3-phosphoshikimate 1-carboxyvinyltransferase: aroA (SPy_1352).
7) 5-O-(1-Carboxyvinyl)-3-phosphoshikimate => Chorismate. 5-O-(1-Carboxyvinyl)-3-phosphoshikimate <=> Chorismate + Orthophosphate (R01714, EC 4.2.3.5). Catalysed by chorismate synthase: aroF (SPy_0810).

[Glycolysis, core module involving three-carbon compounds (module M00002, complete in this genome)]
1) Glycerone phosphate <=> D-Glyceraldehyde 3-phosphate. D-Glyceraldehyde 3-phosphate <=> Glycerone phosphate (R01015, EC 5.3.1.1). Catalysed by triosephosphate isomerase (TIM): tpi (SPy_0613).
2) D-Glyceraldehyde 3-phosphate <=> 3-Phospho-D-glyceroyl phosphate. D-Glyceraldehyde 3-phosphate + Orthophosphate + NAD+ <=> 3-Phospho-D-glyceroyl phosphate + NADH + H+ (R01061, EC 1.2.1.12). Catalysed by glyceraldehyde 3-phosphate dehydrogenase (phosphorylating): plr (SPy_0274).
3) 3-Phospho-D-glyceroyl phosphate <=> 3-Phospho-D-glycerate. ATP + 3-Phospho-D-glycerate <=> ADP + 3-Phospho-D-glyceroyl phosphate (R01512, EC 2.7.2.3). Catalysed by phosphoglycerate kinase: pgk (SPy_1881).
4) 3-Phospho-D-glycerate <=> 2-Phospho-D-glycerate. 2-Phospho-D-glycerate <=> 3-Phospho-D-glycerate (R01518, EC 5.4.2.11). Catalysed by 2,3-bisphosphoglycerate-dependent phosphoglycerate mutase: gpmA (SPy_1429).
5) 2-Phospho-D-glycerate <=> Phosphoenolpyruvate. 2-Phospho-D-glycerate <=> Phosphoenolpyruvate + H2O (R00658, EC 4.2.1.11). Catalysed by enolase 1/2/3: eno (SPy_0731).
6) Phosphoenolpyruvate => Pyruvate. ATP + Pyruvate <=> ADP + Phosphoenolpyruvate (R00200, EC 2.7.1.40). Catalysed by pyruvate kinase: pyk (SPy_1282).

[Pentose phosphate pathway, non-oxidative phase, fructose-6P => ribose-5P (module M00007, complete in this genome)]
1) D-Fructose 6-phosphate + D-Glyceraldehyde 3-phosphate <=> D-Erythrose 4-phosphate + D-Xylulose 5-phosphate (R01067, EC 2.2.1.1). Catalysed by transketolase: tkt (SPy_1676).
2) D-Erythrose 4-phosphate + D-Fructose 6-phosphate <=> Sedoheptulose 7-phosphate + D-Glyceraldehyde 3-phosphate. Sedoheptulose 7-phosphate + D-Glyceraldehyde 3-phosphate <=> D-Erythrose 4-phosphate + D-Fructose 6-phosphate (R08575, EC 2.2.1.2). Catalysed by transaldolase: SPy_1678, SPy_1947.
3) Sedoheptulose 7-phosphate + D-Glyceraldehyde 3-phosphate <=> D-Ribose 5-phosphate + D-Xylulose 5-phosphate (R01641, EC 2.2.1.1). Catalysed by transketolase: tkt.
4) D-Xylulose 5-phosphate <=> D-Ribulose 5-phosphate. D-Ribulose 5-phosphate <=> D-Xylulose 5-phosphate (R01529, EC 5.1.3.1). Catalysed by ribulose-phosphate 3-epimerase: rpe (SPy_0264).
5) D-Ribulose 5-phosphate <=> D-Ribose 5-phosphate. D-Ribose 5-phosphate <=> D-Ribulose 5-phosphate (R01056, EC 5.3.1.6). Catalysed by ribose 5-phosphate isomerase A: rpiA (SPy_0889).

[Proline biosynthesis, glutamate => proline (module M00015, complete in this genome)]
1) L-Glutamate => L-Glutamyl 5-phosphate. ATP + L-Glutamate <=> ADP + L-Glutamyl 5-phosphate (R00239, EC 2.7.2.11). Catalysed by glutamate 5-kinase: proB (SPy_1672).
2) L-Glutamyl 5-phosphate => L-Glutamate 5-semialdehyde. L-Glutamate 5-semialdehyde + Orthophosphate + NADP+ <=> L-Glutamyl 5-phosphate + NADPH + H+ (R03313, EC 1.2.1.41). Catalysed by glutamate-5-semialdehyde dehydrogenase: proA (SPy_1670).
3) L-Glutamate 5-semialdehyde => (S)-1-Pyrroline-5-carboxylate. L-Glutamate 5-semialdehyde <=> (S)-1-Pyrroline-5-carboxylate + H2O (R03314). Non-enzymatic.
4) (S)-1-Pyrroline-5-carboxylate => L-Proline. L-Proline + NADP+ <=> (S)-1-Pyrroline-5-carboxylate + NADPH + H+ (R01251, EC 1.5.1.2). Catalysed by pyrroline-5-carboxylate reductase: proC (SPy_0112).

[Cysteine biosynthesis, serine => cysteine (module M00021, complete in this genome)]
1) L-Serine => O-Acetyl-L-serine. L-Serine + Acetyl-CoA <=> O-Acetyl-L-serine + CoA (R00586, EC 2.3.1.30). Catalysed by serine O-acetyltransferase: cysE (SPy_1944).
2) O-Acetyl-L-serine + Hydrogen sulfide => L-Cysteine. O-Acetyl-L-serine + Hydrogen sulfide <=> L-Cysteine + Acetate (R00897, EC 2.5.1.47). Catalysed by cysteine synthase: cysM (SPy_1618).

[Cysteine biosynthesis, methionine => cysteine (module M00609, partly present)]
1) L-Methionine => S-Adenosyl-L-methionine. Orthophosphate + Diphosphate + S-Adenosyl-L-methionine <=> ATP + L-Methionine + H2O (R00177, EC 2.5.1.6). Catalysed by S-adenosylmethionine synthetase: SPy_0538, metK (SPy_1359).
2) S-Adenosyl-L-methionine => S-Adenosyl-L-homocysteine. Reaction R10404. No gene is listed for this step.
3) S-Adenosyl-L-homocysteine => S-Ribosyl-L-homocysteine. S-Adenosyl-L-homocysteine + H2O <=> S-Ribosyl-L-homocysteine + Adenine (R00194, EC 3.2.2.9). Catalysed by adenosylhomocysteine nucleosidase: pfs (SPy_0447).
4) S-Ribosyl-L-homocysteine => L-Homocysteine. S-Ribosyl-L-homocysteine <=> (S)-4,5-Dihydroxypentane-2,3-dione + L-Homocysteine (R01291, EC 4.4.1.21). Catalysed by S-ribosylhomocysteine lyase: luxS (SPy_1642).
5) L-Homocysteine => L-Cystathionine. Reaction R10305. No gene is listed for this step.
6) L-Cystathionine => L-Cysteine. Reaction R01001. No gene is listed for this step.

[Formaldehyde assimilation, ribulose monophosphate pathway (module M00345, partly present)]
1) D-Ribulose 5-phosphate + Formaldehyde <=> D-arabino-Hex-3-ulose 6-phosphate. Reaction R05338. No gene is listed for this step.
2) D-arabino-Hex-3-ulose 6-phosphate <=> D-Fructose 6-phosphate. Reaction R05339. No gene is listed for this step.
3) D-Fructose 6-phosphate <=> D-Fructose 1,6-bisphosphate. ATP + D-Fructose 6-phosphate <=> ADP + D-Fructose 1,6-bisphosphate (R00756, EC 2.7.1.11). Catalysed by 6-phosphofructokinase 1: pfk (SPy_1283).
4) D-Fructose 1,6-bisphosphate <=> D-Glyceraldehyde 3-phosphate. D-Fructose 1,6-bisphosphate <=> Glycerone phosphate + D-Glyceraldehyde 3-phosphate (R01068, EC 4.1.2.13). Catalysed by fructose-bisphosphate aldolase, class II: fba (SPy_1889).

[Further reactions]
- 3-Methyl-2-oxobutanoic acid <=> L-Valine. L-Valine + 2-Oxoglutarate <=> 3-Methyl-2-oxobutanoic acid + L-Glutamate (R01214, EC 2.6.1.42). Catalysed by branched-chain amino acid aminotransferase: bcaT (SPy_0911).
- (S)-3-Methyl-2-oxopentanoic acid <=> L-Isoleucine. L-Isoleucine + 2-Oxoglutarate <=> (S)-3-Methyl-2-oxopentanoic acid + L-Glutamate (R02199, EC 2.6.1.42). Catalysed by branched-chain amino acid aminotransferase: bcaT.
- L-Cystathionine => L-Homocysteine. L-Cystathionine + H2O <=> L-Homocysteine + Ammonia + Pyruvate (R01286, EC 4.4.1.13). Catalysed by cysteine-S-conjugate beta-lyase: metB (SPy_0172).
- Chorismate => Anthranilate. Chorismate + Ammonia <=> Anthranilate + Pyruvate + H2O (R00985, EC 4.1.3.27). Catalysed by anthranilate synthase component II: trpG (SPy_1991).
- Chorismate => Anthranilate. Chorismate + L-Glutamine <=> Anthranilate + Pyruvate + L-Glutamate (R00986, EC 4.1.3.27). Catalysed by anthranilate synthase component II: trpG.
- Carbamoyl phosphate + L-Ornithine => L-Citrulline. Carbamoyl phosphate + L-Ornithine <=> Orthophosphate + L-Citrulline (R01398, EC 2.1.3.3). Catalysed by ornithine carbamoyltransferase: arcB (SPy_1544).
- Chorismate <=> Prephenate (R01715, EC 5.4.99.5). Catalysed by chorismate mutase: SPy_0722.
- D-Ribose 5-phosphate => 5-Phospho-alpha-D-ribose 1-diphosphate. ATP + D-Ribose 5-phosphate <=> AMP + 5-Phospho-alpha-D-ribose 1-diphosphate (R01049, EC 2.7.6.1). Catalysed by ribose-phosphate pyrophosphokinase: prsA.2 (SPy_0020), prs (SPy_1123).
- L-Aspartate => L-Asparagine. ATP + L-Aspartate + Ammonia <=> AMP + Diphosphate + L-Asparagine (R00483, EC 6.3.1.1). Catalysed by aspartate--ammonia ligase: asnA (SPy_1539).
- L-Glutamate => L-Glutamine. ATP + L-Glutamate + Ammonia <=> ADP + Orthophosphate + L-Glutamine (R00253, EC 6.3.1.2). Catalysed by glutamine synthetase: glnA (SPy_1877).
- Glycine <=> L-Serine. 5,10-Methylenetetrahydrofolate + Glycine + H2O <=> Tetrahydrofolate + L-Serine (R00945, EC 2.1.2.1). Catalysed by glycine hydroxymethyltransferase: glyA (SPy_1145).
- L-Serine => Pyruvate. L-Serine <=> Pyruvate + Ammonia (R00220, EC 4.3.1.17). Catalysed by L-serine dehydratase: sdhB (SPy_2189), sdhA (SPy_2190).
- 2-Oxoglutarate <=> L-Glutamate. L-Alanine + 2-Oxoglutarate <=> Pyruvate + L-Glutamate (R00258, EC 2.6.1.2). Catalysed by alanine-synthesizing transaminase: SPy_1779.
- (S)-1-Pyrroline-5-carboxylate => L-Proline. L-Proline + NAD+ <=> (S)-1-Pyrroline-5-carboxylate + NADH + H+ (R01248, EC 1.5.1.2). Catalysed by pyrroline-5-carboxylate reductase: proC.
- O-Phospho-L-serine => L-Cysteine. O-Phospho-L-serine + Hydrogen sulfide <=> L-Cysteine + Orthophosphate (R07274, EC 2.5.1.47). Catalysed by cysteine synthase: cysM.
- L-Leucine <=> 4-Methyl-2-oxopentanoate. L-Leucine + 2-Oxoglutarate <=> 4-Methyl-2-oxopentanoate + L-Glutamate (R01090, EC 2.6.1.42). Catalysed by branched-chain amino acid aminotransferase: bcaT.

[Modules complete in this genome]
- Cysteine biosynthesis, serine => cysteine (M00021)
- Shikimate pathway, phosphoenolpyruvate + erythrose-4P => chorismate (M00022)
- Glycolysis, core module involving three-carbon compounds (M00002)
- PRPP biosynthesis, ribose-5P => PRPP (M00005)
- Pentose phosphate pathway, non-oxidative phase, fructose-6P => ribose-5P (M00007)
- Proline biosynthesis, glutamate => proline (M00015)
